Propanoate metabolism in [Clostridium] hylemonae DSM 15053
Subsystem of . (ModelSEED/MicrobiomeNotebooks), a genome-scale metabolic model of [Clostridium] hylemonae DSM 15053. It holds 6 reactions and 31 genes.
The model file names no subsystems; reactions are grouped by the subsystem or pathway that their identifiers have in BiGG, VMH, KEGG or MetaCyc, so a group may be only a fragment of its pathway.

- H+ + D-methylmalonyl-CoA => CO2 + Propionyl-CoA in the cytosol. (S)-methylmalonyl-CoA carboxy-lyase (propanoyl-CoA-forming) (EC 4.1.1.41, 4.1.1.94, 7.2.4.3), encoded by CNBDFB_09045 and (CNBDFB_09040 or CNBDFB_09060).
- Phosphate + Propionyl-CoA <=> CoA + Propionyl phosphate in the cytosol. propanoyl-CoA:phosphate propanoyltransferase (EC 2.3.1.-, 2.3.1.222, 2.3.1.8), encoded by CNBDFB_08000.
- Glycerone-phosphate => Phosphate + 2-Oxopropanal in the cytosol. glycerone-phosphate phosphate-lyase (methylglyoxal-forming) (EC 4.2.3.3), encoded by CNBDFB_08410 or CNBDFB_09100.
- NADPH + H+ + 2-Oxopropanal <=> NADP + Acetol in the cytosol. aldose reductase (methylglyoxal) (EC 1.1.1.-), encoded by CNBDFB_03250 or CNBDFB_10395.
- NADH + H+ + Propanal <=> NAD + Optal in the cytosol. Propane-1,3-diol:NAD+ 1-oxidoreductase (EC 1.1.1.1, 1.1.1.202), encoded by CNBDFB_00205 or CNBDFB_01090 or CNBDFB_02470 or CNBDFB_02475 or CNBDFB_04015 or CNBDFB_05260 or CNBDFB_05265 or CNBDFB_06145 or CNBDFB_12950 or CNBDFB_13600 or CNBDFB_13615 or CNBDFB_15055 or CNBDFB_15085 or CNBDFB_15100 or CNBDFB_15230 or CNBDFB_15495 or CNBDFB_15605 or CNBDFB_15780.
- CoA + 2-Oxobutyrate + 2 Oxidizedferredoxin => CO2 + H+ + Propionyl-CoA + 2 Reducedferredoxin in the cytosol. 2-oxobutanoate:ferredoxin 2-oxidoreductase (CoA-propanoylating) (EC 1.2.7.1, 1.2.7.2), encoded by CNBDFB_03400 or (CNBDFB_09915 and CNBDFB_09920 and CNBDFB_09925 and CNBDFB_09910).

Genes: CNBDFB_09045, CNBDFB_09040, CNBDFB_09060, CNBDFB_08410, CNBDFB_09100, CNBDFB_08000, CNBDFB_03250, CNBDFB_10395, CNBDFB_00205, CNBDFB_01090, CNBDFB_02470, CNBDFB_02475, CNBDFB_04015, CNBDFB_05260, CNBDFB_05265, CNBDFB_06145, CNBDFB_12950, CNBDFB_13600, CNBDFB_13615, CNBDFB_15055, CNBDFB_15085, CNBDFB_15100, CNBDFB_15230, CNBDFB_15495, CNBDFB_15605, CNBDFB_15780, CNBDFB_03400, CNBDFB_09915, CNBDFB_09920, CNBDFB_09925, CNBDFB_09910